5-methoxy-6-methylbenzimidazolyl adenosylcobamide biosynthesis from adenosylcobinamide-GDP in an organism or community that the file does not name
Subsystem of output_pathwaytools_ec042 (PaulineGHG/aucomana), a genome-scale metabolic model of an organism or community that the file does not name. It holds 3 reactions and 3 genes.

1. Nicotinate-nucleotide--dimethylbenzimidazole phosphoribosyltransferase (RXN-19301)
   β-nicotinate D-ribonucleotide + 5-methoxy-6-methylbenzimidazole -> 5-methoxy-6-methylbenzimidazole ribotide phosphate + nicotinate + H+  (cytosol)
   Genes: EC042_2229

2. cobalamin synthase (RXN-19305)
   adenosylcobinamide-GDP + 5-methoxy-6-methylbenzimidazole ribotide phosphate -> Coα-[α-(5-methoxy-6-methylbenzimidazolyl)]-Coβ-adenosylcobamide 5'-phosphate + GMP + H+  (cytosol)
   Genes: EC042_2230

3. alpha-ribazole phosphatase (RXN-19322)
   Coα-[α-(5-methoxy-6-methylbenzimidazolyl)]-Coβ-adenosylcobamide 5'-phosphate + H2O -> Coα-[α-(5-methoxy-6-methyl-benzimidazolyl)]-Coβ-adenosylcobamide + phosphate  (cytosol)
   Genes: EC042_0673